Burkholderia.gladioli_1_model (LanCong07/maize): Membrane Lipid Metabolism
Organism: Burkholderia gladioli
12 reactions and 1 gene.
The model file names no subsystems; reactions are grouped by the subsystem or pathway that their identifiers have in BiGG, VMH, KEGG or MetaCyc, so a group may be only a fragment of its pathway.

- 3-Oxohexanoyl-CoA + Coenzyme A -> Acetyl-CoA + Butanoyl-CoA in the cytosol. 3-ketoacyl-CoA thiolase, no gene assigned.
- 2 Acetyl-CoA <-> Acetoacetyl-CoA + Coenzyme A in the cytosol. Acetyl-CoA C-acetyltransferase (EC 2.3.1.9), no gene assigned.
- Acetyl-CoA + Oxalate <-> Acetate + Oxalyl-CoA in the cytosol. Acetyl-CoA:oxalate CoA-transferase, encoded by bin1_fa_18.
- Butanoyl-CoA + Flavin adenine dinucleotide oxidized -> Crotonoyl-CoA + Flavin adenine dinucleotide reduced in the cytosol. Acyl-CoA dehydrogenase (butanoyl-CoA) (EC 1.3.3.6, 1.3.8.1, 1.3.8.7, 1.3.99.-, 1.3.99.3), encoded by bin1_fa_18.
- Crotonoyl-CoA + Flavin adenine dinucleotide reduced -> Butanoyl-CoA + Flavin adenine dinucleotide oxidized in the cytosol. Acyl-CoA dehydrogenase (butanoyl-CoA), encoded by bin1_fa_18.
- Flavin adenine dinucleotide oxidized + Hexanoyl-CoA (n-C6:0CoA) <-> Flavin adenine dinucleotide reduced + Trans-Hex-2-enoyl-CoA in the cytosol. Acyl-CoA dehydrogenase (hexanoyl-CoA) (EC 1.3.99.3), encoded by bin1_fa_18.
- Flavin adenine dinucleotide oxidized + Octanoyl-CoA (n-C8:0CoA) <-> Flavin adenine dinucleotide reduced + Trans-Oct-2-enoyl-CoA in the cytosol. Acyl-CoA dehydrogenase (octanoyl-CoA) (EC 1.3.3.6, 1.3.8.7, 1.3.8.8, 1.3.99.-, 1.3.99.3), encoded by bin1_fa_18.
- Decanoyl-CoA (n-C10:0CoA) + Flavin adenine dinucleotide oxidized <-> Trans-Dec-2-enoyl-CoA + Flavin adenine dinucleotide reduced in the cytosol. Acyl-CoA dehydrogenase (decanoyl-CoA) (EC 1.3.99.3), encoded by bin1_fa_18.
- Dodecanoyl-CoA (n-C12:0CoA) + Flavin adenine dinucleotide oxidized <-> Trans-Dodec-2-enoyl-CoA + Flavin adenine dinucleotide reduced in the cytosol. Acyl-CoA dehydrogenase (dodecanoyl-CoA) (EC 1.3.3.6, 1.3.8.7, 1.3.8.8, 1.3.99.-, 1.3.99.3), encoded by bin1_fa_18.
- Flavin adenine dinucleotide oxidized + Tetradecanoyl-CoA (n-C14:0CoA) <-> Flavin adenine dinucleotide reduced + Trans-Tetradec-2-enoyl-CoA in the cytosol. Acyl-CoA dehydrogenase (tetradecanoyl-CoA) (EC 1.3.3.6, 1.3.8.7, 1.3.8.8, 1.3.8.9, 1.3.99.-, 1.3.99.3), encoded by bin1_fa_18.
- Flavin adenine dinucleotide oxidized + Palmitoyl-CoA (n-C16:0CoA) <-> Flavin adenine dinucleotide reduced + Trans-Hexadec-2-enoyl-CoA in the cytosol. Acyl-CoA dehydrogenase (hexadecanoyl-CoA) (EC 1.3.3.6, 1.3.8.7, 1.3.8.8, 1.3.8.9, 1.3.99.-, 1.3.99.3), encoded by bin1_fa_18.
- Flavin adenine dinucleotide oxidized + Stearoyl-CoA (n-C18:0CoA) <-> Flavin adenine dinucleotide reduced + Trans-Octadec-2-enoyl-CoA in the cytosol. Acyl-CoA dehydrogenase (octadecanoyl-CoA), encoded by bin1_fa_18.